One subsystem of GCA_000742135.1 (dienerlab/2026_strain_course), a genome-scale metabolic model of an organism or community that the file does not name: 4 reactions and 4 genes.

- NAD + 1,2-Ethanediol ⇌ H+ + NADH + Glycolaldehyde in the cytosol. 1,2-Ethanediol:NAD+ oxidoreductase (EC 1.1.1.77), encoded by KN046818_1_3068 or KN046818_1_3426 or KN046818_1_3820 or KN046818_1_4698.
- NAD + 1,2-Propanediol ⇌ H+ + NADH + L-Lactaldehyde in the cytosol. Propane-1,2-diol:NAD+ oxidoreductase (EC 1.1.1.77), encoded by KN046818_1_3068 or KN046818_1_3426 or KN046818_1_3820 or KN046818_1_4698.
- NAD + (2S)-propane-1,2-diol ⇌ H+ + NADH + L-Lactaldehyde in the cytosol. (S)-Propane-1,2-diol:NAD+ oxidoreductase (EC 1.1.1.77), encoded by KN046818_1_3068 or KN046818_1_3426 or KN046818_1_3820 or KN046818_1_4698.
- NAD + (R)-1,2-Propanediol ⇌ H+ + NADH + D-Lactaldehyde in the cytosol. (R)-Propane-1,2-diol:NAD+ oxidoreductase (EC 1.1.1.77), encoded by KN046818_1_3068 or KN046818_1_3426 or KN046818_1_3820 or KN046818_1_4698.

Genes: KN046818_1_3068, KN046818_1_3426, KN046818_1_3820, KN046818_1_4698

Subsystem: L-lactaldehyde degradation (anaerobic)